Parvimonas micra ATCC 33270 (cgj-tang/MAMBO_MCMC_run): Transport
Organism: Parvimonas micra ATCC 33270
36 reactions and 38 genes.
The model file names no subsystems; reactions are grouped by the subsystem or pathway that their identifiers have in BiGG, VMH, KEGG or MetaCyc, so a group may be only a fragment of its pathway.

- (R)-Acetoin [extracellular] <-> (R)-Acetoin [cytosol]. R acetoin diffusion, no gene assigned.
- Adenosylcobalamin [extracellular] + ATP [cytosol] + H2O [cytosol] -> Adenosylcobalamin [cytosol] + ADP [cytosol] + H+ [cytosol] + phosphate [cytosol]. Adenosylcobalamin transport via ABC system, encoded by 0000000.0.peg.295.
- Arsenobetaine [extracellular] + H+ [extracellular] <-> Arsenobetaine [cytosol] + H+ [cytosol]. arsenobetaine transport in via proton symport, encoded by 0000000.0.peg.879.
- L-asparagine [extracellular] + H+ [extracellular] <-> L-asparagine [cytosol] + H+ [cytosol]. L-asparagine reversible transport via proton symport, no gene assigned.
- L-aspartate(1-) [extracellular] + H+ [extracellular] <-> L-aspartate(1-) [cytosol] + H+ [cytosol]. L-aspartate reversible transport via proton symport, no gene assigned.
- ATP [cytosol] + Cob(II)alamin [extracellular] + H2O [cytosol] -> ADP [cytosol] + Cob(II)alamin [cytosol] + H+ [cytosol] + phosphate [cytosol]. Cob(II)alamin transport via ABC system, encoded by 0000000.0.peg.295.
- ATP [cytosol] + Cadmium [cytosol] + H2O [cytosol] -> ADP [cytosol] + Cadmium [extracellular] + H+ [cytosol] + phosphate [cytosol]. cadmium transport out via ABC system (EC 3.6.3.3, 3.6.3.46), encoded by 0000000.0.peg.1103 or 0000000.0.peg.128.
- chromate [cytosol] + H+ [extracellular] <-> chromate [extracellular] + H+ [cytosol]. chromate transport out via proton antiport, encoded by 0000000.0.peg.238.
- ATP [cytosol] + Fe2+ [extracellular] + H2O [cytosol] -> ADP [cytosol] + Fe2+ [cytosol] + H+ [cytosol] + phosphate [cytosol]. iron (II) transport via ABC system, no gene assigned.
- ATP [cytosol] + Fe3+ [extracellular] + H2O [cytosol] -> ADP [cytosol] + Fe3+ [cytosol] + H+ [cytosol] + phosphate [cytosol]. iron (III) transport via ABC system (EC 3.6.3.30), no gene assigned.
- L-glutamate(1-) [extracellular] + H+ [extracellular] <-> L-glutamate(1-) [cytosol] + H+ [cytosol]. L-glutamate transport via proton symport, reversible, encoded by 0000000.0.peg.68 or 0000000.0.peg.990.
- glycine betaine [extracellular] + H+ [extracellular] <-> glycine betaine [cytosol] + H+ [cytosol]. Glycine betaine transport via proton symport, reversible, encoded by 0000000.0.peg.879.
- ATP [cytosol] + Gly-Cys [extracellular] + H2O [cytosol] -> ADP [cytosol] + Gly-Cys [cytosol] + H+ [cytosol] + phosphate [cytosol]. Gly-Cys ABC transporter, encoded by (0000000.0.peg.441 and 0000000.0.peg.442) or (0000000.0.peg.600 and 0000000.0.peg.601 and 0000000.0.peg.603).
- ATP [cytosol] + Glycyl-L-tyrosine [extracellular] + H2O [cytosol] -> ADP [cytosol] + Glycyl-L-tyrosine [cytosol] + H+ [cytosol] + phosphate [cytosol]. Glycyl-L-tyrosine transport via ABC system, encoded by (0000000.0.peg.441 and 0000000.0.peg.442) or (0000000.0.peg.600 and 0000000.0.peg.601 and 0000000.0.peg.603).
- H+ [extracellular] + L-histidine [extracellular] <-> H+ [cytosol] + L-histidine [cytosol]. L-histidine reversible transport via proton symport, no gene assigned.
- H+ [extracellular] + L-isoleucine [extracellular] <-> H+ [cytosol] + L-isoleucine [cytosol]. L-isoleucine reversible transport via proton symport, encoded by 0000000.0.peg.387 or 0000000.0.peg.578 or 0000000.0.peg.756.
- H+ [extracellular] + L-leucine [extracellular] <-> H+ [cytosol] + L-leucine [cytosol]. L-leucine reversible transport via proton symport, encoded by 0000000.0.peg.387 or 0000000.0.peg.578 or 0000000.0.peg.756.
- ATP [cytosol] + H2O [cytosol] + Mn2+ [extracellular] -> ADP [cytosol] + H+ [cytosol] + Mn2+ [cytosol] + phosphate [cytosol]. manganese transport via ABC system (EC 3.6.3.35), encoded by 0000000.0.peg.797 and 0000000.0.peg.798 and 0000000.0.peg.799 and 0000000.0.peg.800.
- H+ [extracellular] + L-phenylalanine [extracellular] <-> H+ [cytosol] + L-phenylalanine [cytosol]. L-phenylalanine reversible transport via proton symport, no gene assigned.
- ATP [cytosol] + H2O [cytosol] + phosphate [extracellular] -> ADP [cytosol] + H+ [cytosol] + 2 phosphate [cytosol]. phosphate transport via ABC system (EC 3.6.3.27), encoded by 0000000.0.peg.222 and 0000000.0.peg.223 and 0000000.0.peg.224 and 0000000.0.peg.225.
- 3 Sodium [extracellular] + phosphate [extracellular] <-> 3 Sodium [cytosol] + phosphate [cytosol]. phosphate transport in/out via three Na+ symporter, encoded by 0000000.0.peg.1408.
- ATP [cytosol] + H2O [cytosol] + Putrescine [extracellular] -> ADP [cytosol] + H+ [cytosol] + phosphate [cytosol] + Putrescine [cytosol]. Putrescine-ABC transport (EC 3.6.3.31), encoded by (0000000.0.peg.1083 and 0000000.0.peg.1084 and 0000000.0.peg.1085 and 0000000.0.peg.1086) or (0000000.0.peg.1083 and 0000000.0.peg.1084 and 0000000.0.peg.1085 and 0000000.0.peg.1086 and 0000000.0.peg.1210 and 0000000.0.peg.46 and 0000000.0.peg.47 and 0000000.0.peg.804) or (0000000.0.peg.1084 and 0000000.0.peg.1085 and 0000000.0.peg.1086 and 0000000.0.peg.1210) or (0000000.0.peg.1086 and 0000000.0.peg.46 and 0000000.0.peg.47 and 0000000.0.peg.804).
- H+ [extracellular] + L-serine [extracellular] <-> H+ [cytosol] + L-serine [cytosol]. L-serine reversible transport via proton symport, no gene assigned.
- H+ [extracellular] + sulfate [extracellular] <-> H+ [cytosol] + sulfate [cytosol]. sulfate transport in via proton symport, no gene assigned.
- ATP [cytosol] + H2O [cytosol] + Spermidine [extracellular] -> ADP [cytosol] + H+ [cytosol] + phosphate [cytosol] + Spermidine [cytosol]. spermidine transport via ABC system (EC 3.6.3.31), encoded by (0000000.0.peg.1083 and 0000000.0.peg.1084 and 0000000.0.peg.1085 and 0000000.0.peg.1086) or (0000000.0.peg.1083 and 0000000.0.peg.1084 and 0000000.0.peg.1085 and 0000000.0.peg.1086 and 0000000.0.peg.1210 and 0000000.0.peg.46 and 0000000.0.peg.47 and 0000000.0.peg.804) or (0000000.0.peg.1084 and 0000000.0.peg.1085 and 0000000.0.peg.1086 and 0000000.0.peg.1210) or (0000000.0.peg.1086 and 0000000.0.peg.46 and 0000000.0.peg.47 and 0000000.0.peg.804).
- H+ [extracellular] + L-threonine [extracellular] <-> H+ [cytosol] + L-threonine [cytosol]. L-threonine reversible transport via proton symport, no gene assigned.
- H+ [extracellular] + L-tryptophan [extracellular] <-> H+ [cytosol] + L-tryptophan [cytosol]. L-tryptophan reversible transport via proton symport, no gene assigned.
- H+ [extracellular] + L-tyrosine [extracellular] <-> H+ [cytosol] + L-tyrosine [cytosol]. L-tyrosine reversible transport via proton symport, no gene assigned.
- H+ [extracellular] + uracil [extracellular] -> H+ [cytosol] + uracil [cytosol]. uracil transport in via proton symport, encoded by 0000000.0.peg.712.
- H+ [extracellular] + L-valine [extracellular] <-> H+ [cytosol] + L-valine [cytosol]. L-valine reversible transport via proton symport, encoded by 0000000.0.peg.387 or 0000000.0.peg.578 or 0000000.0.peg.756.
- ATP [cytosol] + H2O [cytosol] + Zinc [extracellular] -> ADP [cytosol] + H+ [cytosol] + phosphate [cytosol] + Zinc [cytosol]. zinc transport via ABC system (EC 3.6.3.5), encoded by 0000000.0.peg.726 and 0000000.0.peg.727 and 0000000.0.peg.909.
- Chloride [extracellular] <-> Chloride [cytosol]. Major Facilitator(MFS) TCDB:2.A.1.14.6, no gene assigned.
- ATP [cytosol] + Cu2+ [extracellular] + H2O [cytosol] -> ADP [cytosol] + Cu2+ [cytosol] + H+ [cytosol] + phosphate [cytosol]. Copper transport via ABC system (EC 3.6.3.4), encoded by 0000000.0.peg.1103 or 0000000.0.peg.128.
- ATP [cytosol] + Cu2+ [cytosol] + H2O [cytosol] -> ADP [cytosol] + Cu2+ [extracellular] + H+ [cytosol] + phosphate [cytosol]. Copper export via ATPase (EC 3.6.3, 3.6.3.4), encoded by 0000000.0.peg.1103 or 0000000.0.peg.128.
- ATP [cytosol] + H2O [cytosol] + magnesium [extracellular] -> ADP [cytosol] + H+ [cytosol] + magnesium [cytosol] + phosphate [cytosol]. magnesium transport via ABC system (EC 3.6.3.2), no gene assigned.
- magnesium [cytosol] <-> magnesium [extracellular]. magnesium transport in/out via permease (no H+), encoded by 0000000.0.peg.1382 and 0000000.0.peg.1383.

Genes: 0000000.0.peg.295, 0000000.0.peg.879, 0000000.0.peg.1103, 0000000.0.peg.128, 0000000.0.peg.238, 0000000.0.peg.68, 0000000.0.peg.990, 0000000.0.peg.441, 0000000.0.peg.442, 0000000.0.peg.600, 0000000.0.peg.601, 0000000.0.peg.603, 0000000.0.peg.387, 0000000.0.peg.578, 0000000.0.peg.756, 0000000.0.peg.1382, 0000000.0.peg.1383, 0000000.0.peg.797, 0000000.0.peg.798, 0000000.0.peg.799, 0000000.0.peg.800, 0000000.0.peg.222, 0000000.0.peg.223, 0000000.0.peg.224, 0000000.0.peg.225, 0000000.0.peg.1408, 0000000.0.peg.1083, 0000000.0.peg.1084, 0000000.0.peg.1085, 0000000.0.peg.1086, 0000000.0.peg.1210, 0000000.0.peg.46, 0000000.0.peg.47, 0000000.0.peg.804, 0000000.0.peg.712, 0000000.0.peg.726, 0000000.0.peg.727, 0000000.0.peg.909